One subsystem of Path2Models BMID000000142083, a genome-scale metabolic model of Bacillus megaterium WSH-002: 1 reaction and 1 gene.
The model assigns no subsystems; reactions are grouped by the KEGG pathway of their KEGG reaction, so a group may be only a fragment of its pathway. Arrows are two-way because the pipeline did not curate directions.

1. delta2-isopentenyl-diphosphate:tRNA isopentenyltransferase, EC 2.5.1.75, 2.5.1.8
   Dimethylallyl diphosphate + polynucleotide <=> diphosphate(3-) + tRNA containing 6-isopentenyladenosine  (intracellular)
   Genes: BMWSH_1122

Subsystem: Zeatin biosynthesis